Cysteine Metabolism in Bacteroides finegoldii DSM 17565
Subsystem of Bacteroides finegoldii DSM 17565 (cgj-tang/MAMBO_MCMC_run), a genome-scale metabolic model of Bacteroides finegoldii DSM 17565. It holds 5 reactions and 10 genes.
The model file names no subsystems; reactions are grouped by the subsystem or pathway that their identifiers have in BiGG, VMH, KEGG or MetaCyc, so a group may be only a fragment of its pathway.

reaction | equation | compartment | EC | gene rule | PMID
alanyl aminopeptidase (cys-gly) | L-cysteinylglycine + Water -> L-cysteine + Glycine | cytosol | 3.4.11.1 | 0000000.0.peg.1365 or 0000000.0.peg.1825 or 0000000.0.peg.191 or 0000000.0.peg.3064 | -
3',5'-bisphosphate nucleotidase | Water + adenosine 3',5'-bismonophosphate(4-) -> AMP + hydrogenphosphate | cytosol | 3.1.3.7 | 0000000.0.peg.2237 | -
cysteine synthase | O-Acetyl-L-serine + Hydrogen sulfide -> acetate + L-cysteine + proton | cytosol | 2.5.1.47 | 483215.6.peg.3772 or 483215.6.peg.430 | -
Sulfate adenyltransferase | ATP + GTP + Water + sulfate -> 5'-adenylyl sulfate(2-) + GDP + hydrogenphosphate + Diphosphate | cytosol | 2.7.7.4 | 483215.6.peg.2240 and 483215.6.peg.2241 | -
adenylyl-sulfate kinase | 5'-adenylyl sulfate(2-) + ATP -> ADP + proton + (2R,3S,4R,5R)-5-(6-amino-9H-purin-9-yl)-4-hydroxy-2-({[(sulfonatooxy)phosphinato]oxy}methyl)oxolan-3-yl phosphate | cytosol | 2.7.1.25 | 483215.6.peg.2239 | -

Genes: 483215.6.peg.2239, 0000000.0.peg.1365, 0000000.0.peg.1825, 0000000.0.peg.191, 0000000.0.peg.3064, 0000000.0.peg.2237, 483215.6.peg.3772, 483215.6.peg.430, 483215.6.peg.2240, 483215.6.peg.2241